Transport in an organism or community that the file does not name
Subsystem of . (ModelSEED/MicrobiomeNotebooks), a genome-scale metabolic model of an organism or community that the file does not name. It holds 111 reactions and 109 genes.
The model file names no subsystems; reactions are grouped by the subsystem or pathway that their identifiers have in BiGG, VMH, KEGG or MetaCyc, so a group may be only a fragment of its pathway.

1. ADNt2r (rxn05318_c0)
   H+ [extracellular] + Adenosine [extracellular] <-> H+ [cytosol] + Adenosine [cytosol]
   Genes: LIDFCI_01410

2. Transport of dicarboxylates, extracellular (rxn05561_c0), EC 2.A.56.-.-
   H+ [extracellular] + Fumarate [extracellular] <-> H+ [cytosol] + Fumarate [cytosol]
   Genes: LIDFCI_05790

3. Transport of succinate, extracellular (rxn05654_c0), EC 2.A.56.-.-
   Succinate [extracellular] + H+ [extracellular] <-> Succinate [cytosol] + H+ [cytosol]
   Genes: LIDFCI_05790

4. Lead (Pb+2) ABC transporter (rxn10344_c0)
   H2O [cytosol] + ATP [cytosol] + Pb [cytosol] -> ADP [cytosol] + Phosphate [cytosol] + H+ [cytosol] + Pb [extracellular]
   Genes: LIDFCI_06625 or LIDFCI_21240

5. oligopeptide-transporting ATPase (rxn05542_c0), EC 3.6.3.23, 3.A.1.5.-
   H2O [cytosol] + ATP [cytosol] + L-alanylglycine [extracellular] -> ADP [cytosol] + Phosphate [cytosol] + H+ [cytosol] + L-alanylglycine [cytosol]
   Genes: LIDFCI_09350

6. Dipeptide transport via ABC system (ala-thr) (rxn05545_c0), EC 3.A.1.5.-
   H2O [cytosol] + ATP [cytosol] + ala-L-Thr-L [extracellular] -> ADP [cytosol] + Phosphate [cytosol] + H+ [cytosol] + ala-L-Thr-L [cytosol]
   Genes: LIDFCI_09350

7. phosphate ABC transporter permease protein (rxn11268_c0)
   PPi [cytosol] + H+ [cytosol] -> PPi [extracellular] + H+ [extracellular]
   Genes: LIDFCI_03315 or LIDFCI_12965

8. Dipeptide transport via ABC system (ala-glu) (rxn05541_c0), EC 3.A.1.5.-
   H2O [cytosol] + ATP [cytosol] + ala-L-glu-L [extracellular] -> ADP [cytosol] + Phosphate [cytosol] + H+ [cytosol] + ala-L-glu-L [cytosol]
   Genes: LIDFCI_09350

9. Na+/Proline-L symporter (rxn05221_c0)
   L-Proline [extracellular] + Na+ [extracellular] <-> L-Proline [cytosol] + Na+ [cytosol]
   Genes: LIDFCI_04410

10. Cadmium-translocating P-type ATPase (rxn05516_c0), EC 3.6.3.3, 3.6.3.46, 3.A.3.-.-
   H2O [cytosol] + ATP [cytosol] + Cd2+ [cytosol] -> ADP [cytosol] + Phosphate [cytosol] + H+ [cytosol] + Cd2+ [extracellular]
   Genes: LIDFCI_06625 or LIDFCI_21240

11. cadminum transport out via antiport (rxn05517_c0)
   H+ [extracellular] + K+ [extracellular] + Cd2+ [cytosol] <-> H+ [cytosol] + K+ [cytosol] + Cd2+ [extracellular]
   Genes: LIDFCI_09780

12. INSt2r (rxn05316_c0)
   H+ [extracellular] + Inosine [extracellular] <-> H+ [cytosol] + Inosine [cytosol]
   Genes: LIDFCI_01410

13. H2Ot5 (rxn05319_c0)
   H2O [extracellular] <-> H2O [cytosol]
   Genes: LIDFCI_03805

14. Transport of cytidine, extracellular (rxn05198_c0)
   H+ [extracellular] + Cytidine [extracellular] <-> H+ [cytosol] + Cytidine [cytosol]
   Genes: LIDFCI_01410

15. Transport of thymidine, extracellular (rxn05200_c0)
   H+ [extracellular] + Thymidine [extracellular] <-> H+ [cytosol] + Thymidine [cytosol]
   Genes: LIDFCI_01410

16. chromate transport out via proton antiport (rxn05526_c0), EC 2.A.51.-.-
   H+ [extracellular] + chromate [cytosol] <-> H+ [cytosol] + chromate [extracellular]
   Genes: LIDFCI_12190 or LIDFCI_12195 or LIDFCI_20215 or LIDFCI_20220

17. oligopeptide-transporting ATPase (rxn05539_c0), EC 3.6.3.23, 3.A.1.5.-
   H2O [cytosol] + ATP [cytosol] + Cys-Gly [extracellular] -> ADP [cytosol] + Phosphate [cytosol] + H+ [cytosol] + Cys-Gly [cytosol]
   Genes: LIDFCI_09350

18. Ammonia transport via diffusion (rxn05466_c0)
   NH3 [extracellular] <-> NH3 [cytosol]
   Genes: LIDFCI_09505

19. potassium irreversible transport via proton symporter (rxn05595_c0), EC 2.A.37.-.-
   H+ [extracellular] + K+ [extracellular] <-> H+ [cytosol] + K+ [cytosol]
   Genes: LIDFCI_13550 or LIDFCI_13545

20. oligopeptide-transporting ATPase (rxn05535_c0), EC 3.6.3.23, 3.A.1.5.-
   H2O [cytosol] + ATP [cytosol] + Gly-Met [extracellular] -> ADP [cytosol] + Phosphate [cytosol] + H+ [cytosol] + Gly-Met [cytosol]
   Genes: LIDFCI_09350

21. phosphate-transporting ATPase (rxn05145_c0), EC 3.6.3.27, 3.A.1.7.-, 7.3.2.1
   H2O [cytosol] + ATP [cytosol] + Phosphate [extracellular] -> ADP [cytosol] + 2 Phosphate [cytosol] + H+ [cytosol]
   Genes: (LIDFCI_10120 and LIDFCI_10115 and LIDFCI_10105 and LIDFCI_10110) or LIDFCI_00420 or LIDFCI_00425 or LIDFCI_01390 or LIDFCI_06245 or LIDFCI_07400 or LIDFCI_07700 or LIDFCI_09710 or LIDFCI_09715 or LIDFCI_11390 or LIDFCI_12260 or LIDFCI_12905 or LIDFCI_13755 or LIDFCI_13760 or LIDFCI_14805 or LIDFCI_15855 or LIDFCI_20975 or LIDFCI_21340 or LIDFCI_21350 or LIDFCI_23520

22. Transport of deoxyadenosine, extracellular (rxn05317_c0)
   H+ [extracellular] + Deoxyadenosine [extracellular] <-> H+ [cytosol] + Deoxyadenosine [cytosol]
   Genes: LIDFCI_01410 or LIDFCI_01410

23. Uridine permease (rxn05199_c0)
   H+ [extracellular] + Uridine [extracellular] <-> H+ [cytosol] + Uridine [cytosol]
   Genes: LIDFCI_01410

24. oligopeptide-transporting ATPase (rxn05533_c0), EC 3.6.3.23, 3.A.1.5.-
   H2O [cytosol] + ATP [cytosol] + ala-L-asp-L [extracellular] -> ADP [cytosol] + Phosphate [cytosol] + H+ [cytosol] + ala-L-asp-L [cytosol]
   Genes: LIDFCI_09350

25. Transport of deoxycytidine, extracellular (rxn05205_c0)
   H+ [extracellular] + Deoxycytidine [extracellular] <-> H+ [cytosol] + Deoxycytidine [cytosol]
   Genes: LIDFCI_01410

26. Galactitol transport via PEP:Pyr PTS (rxn05567_c0)
   Phosphoenolpyruvate [cytosol] + Dulcose [extracellular] <-> Pyruvate [cytosol] + Galactitol 1-phosphate [cytosol]
   Genes: LIDFCI_13490

27. pyruvate reversible transport via proton symport (rxn05469_c0)
   Pyruvate [extracellular] + H+ [extracellular] <-> Pyruvate [cytosol] + H+ [cytosol]

28. Gly-Phe ABC transporters (rxn12850_c0), EC 3.A.1.5.-
   H2O [cytosol] + ATP [cytosol] + Gly-Phe [extracellular] -> ADP [cytosol] + Phosphate [cytosol] + H+ [cytosol] + Gly-Phe [cytosol]
   Genes: LIDFCI_09350

29. spermidine transport via ABC system (rxn05175_c0), EC 3.6.3.31
   H2O [cytosol] + ATP [cytosol] + Spermidine [extracellular] -> ADP [cytosol] + Phosphate [cytosol] + H+ [cytosol] + Spermidine [cytosol]
   Genes: LIDFCI_09945 and LIDFCI_09950 and LIDFCI_09955 and LIDFCI_09940

30. D-xylose transport in via proton symport (rxn05671_c0)
   H+ [extracellular] + Xylose [extracellular] <-> H+ [cytosol] + Xylose [cytosol]
   Genes: LIDFCI_08100

31. Butyro-betaine ABC transport (rxn05193_c0)
   H2O [cytosol] + ATP [cytosol] + Butyro-betaine [extracellular] -> ADP [cytosol] + Phosphate [cytosol] + H+ [cytosol] + Butyro-betaine [cytosol]
   Genes: LIDFCI_12260 and LIDFCI_12250 and LIDFCI_12255

32. Gly-Cys ABC transporters (rxn12848_c0), EC 3.A.1.5.-
   H2O [cytosol] + ATP [cytosol] + Gly-Cys [extracellular] -> ADP [cytosol] + Phosphate [cytosol] + H+ [cytosol] + Gly-Cys [cytosol]
   Genes: LIDFCI_09350

33. putrescine transport via ABC system (rxn05163_c0), EC 3.6.3.31
   H2O [cytosol] + ATP [cytosol] + Putrescine [extracellular] -> ADP [cytosol] + Phosphate [cytosol] + H+ [cytosol] + Putrescine [cytosol]
   Genes: LIDFCI_09945 and LIDFCI_09950 and LIDFCI_09955 and LIDFCI_09940

34. D-glucuronate transport via proton symport, reversible (rxn05574_c0), EC 2.A.1.14.-
   H+ [extracellular] + Glucuronate [extracellular] <-> H+ [cytosol] + Glucuronate [cytosol]
   Genes: LIDFCI_13505

35. Xanthine ion-coupled transport (rxn05202_c0), EC 2.A.40.-.-
   H+ [extracellular] + XAN [extracellular] <-> H+ [cytosol] + XAN [cytosol]
   Genes: LIDFCI_02120

36. NADH dehydrogenase (ubiquinone-8 & 3.5 protons) (rxn10122_c0), EC 1.6.5.3
   NADH [cytosol] + 4.5 H+ [cytosol] + Ubiquinone-8 [cytosol] -> NAD [cytosol] + 3.5 H+ [extracellular] + Ubiquinol-8 [cytosol]
   Genes: LIDFCI_13690 and LIDFCI_13705 and LIDFCI_13695 and LIDFCI_13685 and LIDFCI_13715 and LIDFCI_13675 and LIDFCI_13685 and LIDFCI_13720 and LIDFCI_13700 and LIDFCI_13680 and LIDFCI_13710

37. oligopeptide-transporting ATPase (rxn05547_c0), EC 3.6.3.23, 3.A.1.5.-
   H2O [cytosol] + ATP [cytosol] + Gly-Gln [extracellular] -> ADP [cytosol] + Phosphate [cytosol] + H+ [cytosol] + Gly-Gln [cytosol]
   Genes: LIDFCI_09350

38. D-galacturonate transport via proton symport, reversible (rxn05673_c0), EC 2.A.1.14.-
   H+ [extracellular] + D-Galacturonate [extracellular] <-> H+ [cytosol] + D-Galacturonate [cytosol]
   Genes: LIDFCI_13505

39. L-lactate reversible transport via proton symport (rxn05602_c0)
   H+ [extracellular] + L-Lactate [extracellular] <-> H+ [cytosol] + L-Lactate [cytosol]
   Genes: LIDFCI_10950

40. Glycine betaine transport via ABC system (rxn05181_c0), EC 3.A.1.12.-
   H2O [cytosol] + ATP [cytosol] + BET [extracellular] -> ADP [cytosol] + Phosphate [cytosol] + H+ [cytosol] + BET [cytosol]
   Genes: LIDFCI_12260 and LIDFCI_12250 and LIDFCI_12255

41. Inorganic phosphate transporter (rxn05312_c0), EC 2.A.20.-.-
   Phosphate [cytosol] + H+ [cytosol] -> Phosphate [extracellular] + H+ [extracellular]
   Genes: LIDFCI_03315 or LIDFCI_12965

42. Gly-Try ABC transporters (rxn12851_c0), EC 3.A.1.5.-
   H2O [cytosol] + ATP [cytosol] + Gly-Tyr [extracellular] -> ADP [cytosol] + Phosphate [cytosol] + H+ [cytosol] + Gly-Tyr [cytosol]
   Genes: LIDFCI_09350

43. Proton sodium antiport (rxn05209_c0)
   H+ [cytosol] + Na+ [extracellular] <-> H+ [extracellular] + Na+ [cytosol]
   Genes: LIDFCI_08920 or LIDFCI_04310 or LIDFCI_08715 or LIDFCI_12340 or LIDFCI_15815 or LIDFCI_22175 or LIDFCI_08920

44. phosphonate-transporting ATPase (rxn13892_c0), EC 3.6.3.28, 7.3.2.2
   H2O [cytosol] + ATP [cytosol] + Phosphonate [extracellular] -> ADP [cytosol] + Phosphate [cytosol] + H+ [cytosol] + Phosphonate [cytosol]
   Genes: LIDFCI_07785 or LIDFCI_08670 or LIDFCI_10455

45. manganese transport in via proton symport (rxn05618_c0), EC 2.A.55.-.-
   Mn2+ [extracellular] + H+ [extracellular] -> Mn2+ [cytosol] + H+ [cytosol]
   Genes: LIDFCI_08965

46. Guanosine ion-coupled transport (rxn05204_c0)
   H+ [extracellular] + Guanosine [extracellular] <-> H+ [cytosol] + Guanosine [cytosol]
   Genes: LIDFCI_01410

47. arsenobetaine transport in via ABC system (rxn05504_c0)
   H2O [cytosol] + ATP [cytosol] + ARSENOBETAINE [extracellular] -> ADP [cytosol] + Phosphate [cytosol] + H+ [cytosol] + ARSENOBETAINE [cytosol]
   Genes: LIDFCI_12260 and LIDFCI_12250 and LIDFCI_12255

48. oligopeptide-transporting ATPase (rxn05544_c0), EC 3.6.3.23, 3.A.1.5.-
   H2O [cytosol] + ATP [cytosol] + Ala-Leu [extracellular] -> ADP [cytosol] + Phosphate [cytosol] + H+ [cytosol] + Ala-Leu [cytosol]
   Genes: LIDFCI_09350

49. D-malate transport in via proton symport (rxn05603_c0)
   H+ [extracellular] + D-Malate [extracellular] <-> H+ [cytosol] + D-Malate [cytosol]
   Genes: LIDFCI_05790

50. oligopeptide-transporting ATPase (rxn05537_c0), EC 3.6.3.23
   H2O [cytosol] + ATP [cytosol] + gly-asp-L [extracellular] -> ADP [cytosol] + Phosphate [cytosol] + H+ [cytosol] + gly-asp-L [cytosol]
   Genes: LIDFCI_09350

51. phosphate transport in/out via three Na+ symporter (rxn05313_c0), EC 2.A.58.-.-
   Phosphate [extracellular] + 3 Na+ [extracellular] -> Phosphate [cytosol] + 3 Na+ [cytosol]
   Genes: LIDFCI_21150

52. Crotono-betaine ABC transport (rxn05192_c0)
   H2O [cytosol] + ATP [cytosol] + crotonobetaine [extracellular] -> ADP [cytosol] + Phosphate [cytosol] + H+ [cytosol] + crotonobetaine [cytosol]
   Genes: LIDFCI_12260 and LIDFCI_12250 and LIDFCI_12255

53. Dipeptide transport via ABC system (gly-pro-L) (rxn05538_c0), EC 3.A.1.5.-
   H2O [cytosol] + ATP [cytosol] + gly-pro-L [extracellular] -> ADP [cytosol] + Phosphate [cytosol] + H+ [cytosol] + gly-pro-L [cytosol]
   Genes: LIDFCI_09350

54. magnesium transport in/out via permease (no H+) (rxn05616_c0), EC 1.A.35.-.-
   Mg [cytosol] <-> Mg [extracellular]
   Genes: LIDFCI_13820 or LIDFCI_03620

55. L-fucose transport via proton symport (rxn05691_c0)
   H+ [extracellular] + L-Fucose [extracellular] <-> H+ [cytosol] + L-Fucose [cytosol]
   Genes: LIDFCI_09905 or LIDFCI_16040

56. sulfate transport in via proton symport (rxn05651_c0), EC 2.A.53.-.-
   Sulfate [extracellular] + H+ [extracellular] <-> Sulfate [cytosol] + H+ [cytosol]
   Genes: LIDFCI_18350

57. Gly-Leu ABC transporters (rxn12849_c0), EC 3.A.1.5.-
   H2O [cytosol] + ATP [cytosol] + Gly-Leu [extracellular] -> ADP [cytosol] + Phosphate [cytosol] + H+ [cytosol] + Gly-Leu [cytosol]
   Genes: LIDFCI_09350

58. Biotin ABC transporter (rxn05223_c0)
   H2O [cytosol] + ATP [cytosol] + BIOT [extracellular] -> ADP [cytosol] + Phosphate [cytosol] + H+ [cytosol] + BIOT [cytosol]
   Genes: LIDFCI_04740

59. Vitamin ABC transport (rxn05187_c0)
   H2O [cytosol] + ATP [cytosol] + Vitamin B12 [extracellular] -> ADP [cytosol] + Phosphate [cytosol] + H+ [cytosol] + Vitamin B12 [cytosol]
   Genes: (LIDFCI_12915 or LIDFCI_23530) and (LIDFCI_12905 or LIDFCI_23520) and (LIDFCI_12910 or LIDFCI_23525)

60. Dipeptide transport via ABC system (gly-glu) (rxn05534_c0)
   H2O [cytosol] + ATP [cytosol] + gly-glu-L [extracellular] -> ADP [cytosol] + Phosphate [cytosol] + H+ [cytosol] + gly-glu-L [cytosol]
   Genes: LIDFCI_09350

61. oligopeptide-transporting ATPase (rxn05540_c0), EC 3.6.3.23, 3.A.1.5.-
   H2O [cytosol] + ATP [cytosol] + Ala-Gln [extracellular] -> ADP [cytosol] + Phosphate [cytosol] + H+ [cytosol] + Ala-Gln [cytosol]
   Genes: LIDFCI_09350

62. Uracil permease (rxn05197_c0), EC 2.A.40.-.-
   H+ [extracellular] + Uracil [extracellular] <-> H+ [cytosol] + Uracil [cytosol]
   Genes: LIDFCI_08710 or LIDFCI_08710

63. Dipeptide transport via ABC system (met-ala) (rxn05536_c0), EC 3.A.1.5.-
   H2O [cytosol] + ATP [cytosol] + met-L-ala-L [extracellular] -> ADP [cytosol] + Phosphate [cytosol] + H+ [cytosol] + met-L-ala-L [cytosol]
   Genes: LIDFCI_09350

64. Dipeptide transport via ABC system (gly-asn) (rxn05546_c0), EC 3.A.1.5.-
   H2O [cytosol] + ATP [cytosol] + gly-asn-L [extracellular] -> ADP [cytosol] + Phosphate [cytosol] + H+ [cytosol] + gly-asn-L [cytosol]
   Genes: LIDFCI_09350

65. oligopeptide-transporting ATPase (rxn05543_c0), EC 3.6.3.23, 3.A.1.5.-
   H2O [cytosol] + ATP [cytosol] + Ala-His [extracellular] -> ADP [cytosol] + Phosphate [cytosol] + H+ [cytosol] + Ala-His [cytosol]
   Genes: LIDFCI_09350

66. L-rhamnose transport via proton symport (rxn05646_c0)
   H+ [extracellular] + L-Rhamnose [extracellular] <-> H+ [cytosol] + L-Rhamnose [cytosol]
   Genes: LIDFCI_15180

67. adenine transport in via proton symport (rxn05491_c0)
   H+ [extracellular] + Adenine [extracellular] <-> H+ [cytosol] + Adenine [cytosol]
   Genes: LIDFCI_01410

68. Adenosylcobalamin transport via ABC system (periplasm) (rxn08070_c0), EC 3.6.3.33
   H2O [cytosol] + ATP [cytosol] + Calomide [extracellular] -> ADP [cytosol] + Phosphate [cytosol] + H+ [cytosol] + Calomide [cytosol]
   Genes: (LIDFCI_12915 or LIDFCI_23530) and (LIDFCI_12905 or LIDFCI_23520) and (LIDFCI_12910 or LIDFCI_23525)

69. deoxyuridine transport in via proton symport (periplasm) (rxn08376_c0)
   H+ [extracellular] + Deoxyuridine [extracellular] <-> H+ [cytosol] + Deoxyuridine [cytosol]
   Genes: LIDFCI_01410

70. K(+)-importing ATPase (rxn08762_c0), EC 3.6.3.10, 3.6.3.12, 7.2.2.d
   H2O [cytosol] + ATP [cytosol] + K+ [extracellular] -> ADP [cytosol] + Phosphate [cytosol] + H+ [cytosol] + K+ [cytosol]
   Genes: LIDFCI_21805 and LIDFCI_21810 and LIDFCI_21800

71. Cob(1)alamin transport via ABC system (periplasm) (rxn08192_c0), EC 3.6.3.33
   H2O [cytosol] + ATP [cytosol] + Cbl [extracellular] -> ADP [cytosol] + Phosphate [cytosol] + H+ [cytosol] + Cbl [cytosol]
   Genes: (LIDFCI_12915 or LIDFCI_23530) and (LIDFCI_12905 or LIDFCI_23520) and (LIDFCI_12910 or LIDFCI_23525) and (LIDFCI_12920 or LIDFCI_23535)

72. deoxyinosine transport in via proton symport (periplasm) (rxn08343_c0)
   H+ [extracellular] + Deoxyinosine [extracellular] <-> H+ [cytosol] + Deoxyinosine [cytosol]
   Genes: LIDFCI_01410

73. deoxyguanosine transport in via proton symport (periplasm) (rxn08323_c0)
   H+ [extracellular] + Deoxyguanosine [extracellular] <-> H+ [cytosol] + Deoxyguanosine [cytosol]
   Genes: LIDFCI_01410

74. hydrogenase (ubiquinone-8: 2 protons) (periplasm) (rxn08734_c0), EC 1.18.99.1
   2 H+ [cytosol] + H2 [cytosol] + Ubiquinone-8 [cytosol] -> 2 H+ [extracellular] + Ubiquinol-8 [cytosol]
   Genes: LIDFCI_06265

75. Chloride/proton antiport (rxn08233_c0)
   H+ [cytosol] + 2 Cl- [extracellular] <-> H+ [extracellular] + 2 Cl- [cytosol]
   Genes: LIDFCI_03385

76. cobalt (Co+2) transport via diffusion (extracellular to periplasm) (rxn08241_c0)
   Co2+ [cytosol] <-> Co2+ [extracellular]
   Genes: LIDFCI_03620

77. chloride (Cl-1) transport via diffusion (extracellular to periplasm) (rxn08234_c0)
   Cl- [extracellular] -> Cl- [cytosol]
   Genes: LIDFCI_14160

78. Mercury (Hg+2) ABC transporter (periplasm) (rxn08715_c0)
   H2O [cytosol] + ATP [cytosol] + Hg2+ [cytosol] -> ADP [cytosol] + Phosphate [cytosol] + H+ [cytosol] + Hg2+ [extracellular]
   Genes: LIDFCI_06625 or LIDFCI_21240

79. rxa45615_c (rxa45615_c0)
   2 H+ [cytosol] + 3 Na+ [cytosol] + 2 Reducedferredoxin [cytosol] + Methanophenazine [cytosol] <-> 2 H+ [extracellular] + 3 Na+ [extracellular] + 2 Oxidizedferredoxin [cytosol] + Dihydromethanophenazine [cytosol]
   Genes: LIDFCI_09015 or LIDFCI_09020 or LIDFCI_09030 or LIDFCI_09010 or LIDFCI_09035 or LIDFCI_09025

80. Tetrathionate transport in via proton symport (rxn05730_c0)
   H+ [extracellular] + Tetrathionate [extracellular] <-> H+ [cytosol] + Tetrathionate [cytosol]

81. acetate reversible transport via proton symport (rxn05488_c0), EC 2.A.1.13.-
   Acetate [extracellular] + H+ [extracellular] <-> Acetate [cytosol] + H+ [cytosol]

82. ATP phosphohydrolase (ferric-ion-transporting) (rxn05195_c0), EC 3.6.3.30, 7.2.2.e
   H2O [cytosol] + ATP [cytosol] + fe3 [extracellular] -> ADP [cytosol] + Phosphate [cytosol] + H+ [cytosol] + fe3 [cytosol]

83. O2 transport via diffusion (rxn05468_c0)
   O2 [extracellular] -> O2 [cytosol]

84. Methanol diffusion (rxn10570_c0)
   Methanol [extracellular] <-> Methanol [cytosol]

85. CO2 transporter via diffusion (rxn05467_c0)
   CO2 [extracellular] <-> CO2 [cytosol]

86. ethanol transport via diffusion (extracellular to periplasm) (rxn08428_c0)
   Ethanol [cytosol] <-> Ethanol [extracellular]

87. TrnRxn_cpd03662 (rxn39175_c0)
   n-Butanol [cytosol] <-> n-Butanol [extracellular]

88. acetaldehyde transport via diffusion (extracellular to periplasm) (rxn08032_c0)
   Acetaldehyde [cytosol] <-> Acetaldehyde [extracellular]

89. hydrogen transport via diffusion (extracellular to periplasm) (rxn08691_c0)
   H2 [cytosol] <-> H2 [extracellular]

90. D-lactate transport via proton symport (periplasm) (rxn08350_c0)
   H+ [extracellular] + D-Lactate [extracellular] <-> H+ [cytosol] + D-Lactate [cytosol]

91. (R)-Propane-1,2-diol transport via diffusion (extracellular to periplasm) (rxn07919_c0)
   (R)-1,2-Propanediol [cytosol] <-> (R)-1,2-Propanediol [extracellular]

92. h2s transport (periplasm) (rxn08689_c0)
   H2S [cytosol] <-> H2S [extracellular]

93. sulfite transport via diffusion (extracellular to periplasm) (rxn09260_c0)
   Sulfite [cytosol] <-> Sulfite [extracellular]

94. thiosulfate transport via diffusion (extracellular to periplasm) (rxn09330_c0)
   H2S2O3 [cytosol] <-> H2S2O3 [extracellular]

95. nonpolar-amino-acid-transporting ATPase (rxn05219_c0), EC 3.6.3.22
   H2O [cytosol] + ATP [cytosol] + L-Methionine [extracellular] -> ADP [cytosol] + Phosphate [cytosol] + L-Methionine [cytosol] + H+ [cytosol]

96. ATP phosphohydrolase (polar-amino-acid-importing) (rxn05237_c0), EC 3.6.3.21
   H2O [cytosol] + ATP [cytosol] + L-Cysteine [extracellular] -> ADP [cytosol] + Phosphate [cytosol] + H+ [cytosol] + L-Cysteine [cytosol]

97. folate transport via proton simport (rxn05255_c0)
   H+ [extracellular] + Folate [extracellular] -> H+ [cytosol] + Folate [cytosol]

98. Copper transport via ABC system (rxn10481_c0)
   H2O [cytosol] + ATP [cytosol] + Cu2+ [extracellular] -> ADP [cytosol] + Phosphate [cytosol] + Cu2+ [cytosol] + H+ [cytosol]
   Genes: LIDFCI_06625 or LIDFCI_21240

99. Copper-transporting ATPase (rxn05528_c0), EC 3.6.3.-, 3.6.3.4, 3.A.3.-.-
   H2O [cytosol] + ATP [cytosol] + Cu2+ [cytosol] -> ADP [cytosol] + Phosphate [cytosol] + Cu2+ [extracellular] + H+ [cytosol]
   Genes: LIDFCI_06625 or LIDFCI_21240

100. iron (II) transport via ABC system (rxn05555_c0)
   H2O [cytosol] + ATP [cytosol] + Fe2+ [extracellular] -> ADP [cytosol] + Phosphate [cytosol] + H+ [cytosol] + Fe2+ [cytosol]
   Genes: LIDFCI_11675

101. iron (II) transport via diffusion (extracellular to periplasm) (rxn08475_c0)
   Fe2+ [cytosol] <-> Fe2+ [extracellular]
   Genes: LIDFCI_11675 or LIDFCI_11675

102. zinc transport via ABC system (rxn05150_c0), EC 3.A.1.15.-, 7.2.2.s
   H2O [cytosol] + ATP [cytosol] + Zn2+ [extracellular] -> ADP [cytosol] + Phosphate [cytosol] + Zn2+ [cytosol] + H+ [cytosol]
   Genes: LIDFCI_18005 and LIDFCI_18000 and LIDFCI_22845

103. ZN2t4 (rxn05315_c0)
   Zn2+ [cytosol] + H+ [extracellular] + K+ [extracellular] <-> Zn2+ [extracellular] + H+ [cytosol] + K+ [cytosol]
   Genes: LIDFCI_09780

104. Zn2+:proton symport (rxn43657_c0)
   Zn2+ [extracellular] + H+ [extracellular] -> Zn2+ [cytosol] + H+ [cytosol]
   Genes: LIDFCI_00435 and LIDFCI_00435

105. L-lysine transport out via proton antiport reversible (rxn05305_c0)
   L-Lysine [cytosol] + H+ [extracellular] -> L-Lysine [extracellular] + H+ [cytosol]
   Genes: LIDFCI_12170 or LIDFCI_08545 or LIDFCI_22930 or LIDFCI_22935

106. ATP phosphohydrolase (polar-amino-acid-importing) (rxn05151_c0), EC 3.6.3.21
   H2O [cytosol] + ATP [cytosol] + L-Lysine [extracellular] -> ADP [cytosol] + Phosphate [cytosol] + L-Lysine [cytosol] + H+ [cytosol]

107. cytochrome-bd oxidase (2 protons translocated) (rxn14419_c0)
   0.5 O2 [cytosol] + 4 H+ [cytosol] + cytochrome-bd-red [cytosol] -> H2O [cytosol] + 2 H+ [extracellular] + cytochrome-bd-ox [cytosol]
   Genes: LIDFCI_06265 and LIDFCI_06270

108. cytochrome-bd reductase (ubiquinol: 2 protons) (rxn14418_c0)
   Ubiquinol-8 [cytosol] + cytochrome-bd-ox [cytosol] -> 2 H+ [extracellular] + Ubiquinone-8 [cytosol] + cytochrome-bd-red [cytosol]
   Genes: LIDFCI_06265 and LIDFCI_06270

109. cytochrome-bd reductase (menaquinol: 2 protons) (rxn14420_c0)
   Menaquinol 8 [cytosol] + cytochrome-bd-ox [cytosol] -> 2 H+ [extracellular] + Menaquinone 8 [cytosol] + cytochrome-bd-red [cytosol]
   Genes: LIDFCI_06265 and LIDFCI_06270

110. TRANS-RXN-213.ce (rxn27362_c0)
   Formate [cytosol] + Oxalate [extracellular] <-> Formate [extracellular] + Oxalate [cytosol]
   Genes: LIDFCI_01800

111. formate transport in via proton symport (rxn05559_c0)
   Formate [extracellular] + H+ [extracellular] <-> Formate [cytosol] + H+ [cytosol]